Alternate Carbon and Nitrogen source, Amines and Polyamines Metabolism in an organism or community that the file does not name
Subsystem of SRR9219923.asm1 (Gibbons-Lab/2021_microbiome_course_data), a genome-scale metabolic model of an organism or community that the file does not name. It holds 4 reactions and 3 genes.
The model file names no subsystems; reactions are grouped by the subsystem or pathway that their identifiers have in BiGG, VMH, KEGG or MetaCyc, so a group may be only a fragment of its pathway.

reaction | equation | compartment | EC | gene rule | PMID
CHOLINE-SULFATASE-RXN | Choline sulfate + H2O -> Choline + H+ + Sulfate | cytosol | 3.1.6.6 | k141_198_42 | -
Glycine betaine demethylase | Glycine betaine + H2O + O2 -> N,N-Dimethylglycine + Formaldehyde + Hydrogen peroxide | cytosol | - | k141_47_25 | -
Dimethylglycine dehydrogenase | N,N-Dimethylglycine + H2O + NAD+ <-> Formaldehyde + H+ + NADH + Sarcosine | cytosol | - | k141_272_20 | -
Sarcosine oxidase  tetrahydrofolate dependent | O2 + Sarcosine + 5,6,7,8-Tetrahydrofolate -> Glycine + Hydrogen peroxide + 5,10-Methylenetetrahydrofolate | cytosol | - | - | -

Genes: k141_198_42, k141_272_20, k141_47_25